One subsystem of bin_019 (David-Lee86/min-com-choc), a genome-scale metabolic model of an organism or community that the file does not name: 5 reactions and 4 genes.

1. beta-D-Glucose 6-phosphate ketol-isomerase
   α-D-glucose 6-phosphate ⇌ β-D-fructofuranose 6-phosphate  (cytosol)
   Genes: bin_019_contig26_24364_26010_+

2. D-fructose-6-phosphate amidotransferase
   β-D-fructofuranose 6-phosphate + L-glutamine ⇌ D-glucosamine 6-phosphate + L-glutamate  (cytosol)
   Genes: bin_019_contig3_108602_110428_-

3. D-Glucosamine 1-phosphate 1,6-phosphomutase
   D-glucosamine 6-phosphate ⇌ α-D-glucosamine 1-phosphate  (cytosol)
   Genes: bin_019_contig14_23_316_-

4. Acetyl-CoA:D-glucosamine-1-phosphate N-acetyltransferase
   acetyl-CoA + α-D-glucosamine 1-phosphate → N-acetyl-α-D-glucosamine 1-phosphate + CoA + H+  (cytosol)
   Genes: bin_019_contig3_110592_111959_-

5. UTP:N-acetyl-alpha-D-glucosamine-1-phosphate uridylyltransferase
   UTP + N-acetyl-α-D-glucosamine 1-phosphate + H+ → UDP-N-acetyl-α-D-glucosamine + diphosphate  (cytosol)
   Genes: bin_019_contig3_110592_111959_-

Genes: bin_019_contig3_110592_111959_-, bin_019_contig3_108602_110428_-, bin_019_contig26_24364_26010_+, bin_019_contig14_23_316_-

Subsystem: UDP-N-acetyl-D-glucosamine biosynthesis I